One subsystem of SRR9275192.asm1 (Gibbons-Lab/2021_microbiome_course_data), a genome-scale metabolic model of an organism or community that the file does not name: 78 reactions and 1 gene.
The model file names no subsystems; reactions are grouped by the subsystem or pathway that their identifiers have in BiGG, VMH, KEGG or MetaCyc, so a group may be only a fragment of its pathway.

1. 4-aminobutyrate transport via diffusion (extracellular to periplasm)
   4-Aminobutanoate [extracellular space] ⇌ 4-Aminobutanoate [periplasm]

2. N-Acetyl-D-glucosamine transport via diffusion (extracellular to periplasm)
   N-Acetyl-D-glucosamine [extracellular space] ⇌ N-Acetyl-D-glucosamine [periplasm]

3. Adenine transport via diffusion (extracellular to periplasm)
   Adenine [extracellular space] ⇌ Adenine [periplasm]

4. AEP transport via diffusion extracellular to periplasm
   2-Aminoethylphosphonate [extracellular space] ⇌ 2-Aminoethylphosphonate [periplasm]

5. Alpha-ketoglutarate transport via diffusion (extracellular to periplasm)
   2-Oxoglutarate [extracellular space] ⇌ 2-Oxoglutarate [periplasm]

6. GlcNAc-anhMurNAc transport via diffusion (extracellular to periplasm)
   N-Acetyl-D-glucosamine(anhydrous)N-Acetylmuramic acid [extracellular space] ⇌ N-Acetyl-D-glucosamine(anhydrous)N-Acetylmuramic acid [periplasm]

7. Arbutin transport via diffusion (extracellular to periplasm)
   Arbutin [extracellular space] → Arbutin [periplasm]

8. L-arabinose transport via diffusion (extracellular to periplasm)
   L-Arabinose [extracellular space] ⇌ L-Arabinose [periplasm]

9. L-arginine transport via diffusion (extracellular to periplasm)
   L-Arginine [extracellular space] ⇌ L-Arginine [periplasm]

10. L-asparagine transport via diffusion (extracellular to periplasm)
   L-Asparagine [extracellular space] ⇌ L-Asparagine [periplasm]

11. Arsenite transport via diffusion (extracellular to periplasm)
   Arsenite [extracellular space] ⇌ Arsenite [periplasm]

12. L-aspartate transport via diffusion (extracellular to periplasm)
   L-Aspartate [extracellular space] ⇌ L-Aspartate [periplasm]

13. Beta-alanine transport via diffusion (extracellular to periplasm)
   Beta-Alanine [extracellular space] ⇌ Beta-Alanine [periplasm]

14. Calcium (Ca+2) transport via diffusion (extracellular to periplasm), EC 3.6.3.8
   Calcium [extracellular space] ⇌ Calcium [periplasm]

15. Cadmium (Cd+2) transport via diffusion (extracellular to periplasm)
   Cadmium [extracellular space] ⇌ Cadmium [periplasm]

16. Chitobiose transport via diffusion (extracellular to periplasm)
   N,N'-diacetylchitobiose [extracellular space] ⇌ N,N'-diacetylchitobiose [periplasm]

17. Citrate transport via diffusion (extracellular to periplasm)
   Citrate [extracellular space] ⇌ Citrate [periplasm]

18. Cellobiose transport transport via diffusion extracellular to periplasm
   Cellobiose [extracellular space] ⇌ Cellobiose [periplasm]

19. Chloride (Cl-1) transport via diffusion (extracellular to periplasm)
   Chloride [extracellular space] ⇌ Chloride [periplasm]

20. Chloramphenicol transport via diffusion (extracellular to periplasm)
   Chloramphenicol [extracellular space] ⇌ Chloramphenicol [periplasm]

21. CO2 transport via diffusion (extracellular to periplasm)
   CO2 [extracellular space] ⇌ CO2 [periplasm]
   Genes: none (spontaneous)

22. L-carnitine transport via diffusion (extracellular to periplasm)
   L-Carnitine [extracellular space] ⇌ L-Carnitine [periplasm]

23. 1,5-Diaminopentane transport via diffusion (extracellular to periplasm)
   1,5-Diaminopentane [extracellular space] ⇌ 1,5-Diaminopentane [periplasm]

24. Decanoate transport via diffusion (extracellular to periplasm)
   Decanoate (n-C10:0) [extracellular space] ⇌ Decanoate (n-C10:0) [periplasm]

25. D-serine transport via diffusion (extracellular to periplasm)
   D-Serine [extracellular space] ⇌ D-Serine [periplasm]

26. Ethanolamine transport via diffusion (extracellular)
   Ethanolamine [extracellular space] ⇌ Ethanolamine [periplasm]

27. Iron (II) transport via diffusion (extracellular to periplasm)
   Fe2+ [extracellular space] ⇌ Fe2+ [periplasm]

28. Iron (III) transport via diffusion (extracellular to periplasm)
   Iron (Fe3+) [extracellular space] ⇌ Iron (Fe3+) [periplasm]

29. Glycero-3-phosphocholine transport via diffusion (extracellular to periplasm)
   Sn-Glycero-3-phosphocholine [extracellular space] ⇌ Sn-Glycero-3-phosphocholine [periplasm]

30. Glycero-3-phosphoethanolamine transport via diffusion (extracellular to periplasm)
   Sn-Glycero-3-phosphoethanolamine [extracellular space] ⇌ Sn-Glycero-3-phosphoethanolamine [periplasm]

31. Glycero-3-phospho-1-inositol transport via diffusion (extracellular to periplasm)
   Sn-Glycero-3-phospho-1-inositol [extracellular space] ⇌ Sn-Glycero-3-phospho-1-inositol [periplasm]

32. Glycerophosphserine transport via diffusion (extracellular to periplasm)
   Glycerophosphoserine [extracellular space] ⇌ Glycerophosphoserine [periplasm]

33. D-galactose transport via diffusion (extracellular to periplasm)
   D-Galactose [extracellular space] ⇌ D-Galactose [periplasm]

34. L-glutamine transport via diffusion (extracellular to periplasm)
   L-Glutamine [extracellular space] ⇌ L-Glutamine [periplasm]

35. Glycine betaine transport via diffusion (extracellular to periplasm)
   Glycine betaine [extracellular space] ⇌ Glycine betaine [periplasm]

36. H2O transport via diffusion (extracellular to periplasm)
   H2O [extracellular space] ⇌ H2O [periplasm]
   Genes: none (spontaneous)

37. L-histidine transport via diffusion (extracellular to periplasm)
   L-Histidine [extracellular space] ⇌ L-Histidine [periplasm]

38. Hexanoate transport via diffusion (extracellular to periplasm)
   Hexanoate (n-C6:0) [extracellular space] ⇌ Hexanoate (n-C6:0) [periplasm]

39. Citrate transport via diffusion extracellular to periplasm
   Isocitrate [extracellular space] ⇌ Isocitrate [periplasm]

40. L-alanyl-L-glutamate transport via diffusion (extracellular to periplasm)
   L-alanine-L-glutamate [extracellular space] ⇌ L-alanine-L-glutamate [periplasm]

41. Lactose transport via diffusion (extracellular to periplasm)
   Lactose [extracellular space] ⇌ Lactose [periplasm]

42. L-lysine transport via diffusion (extracellular to periplasm)
   L-Lysine [extracellular space] ⇌ L-Lysine [periplasm]

43. D-mannose transport via diffusion (extracellular to periplasm)
   D-Mannose [extracellular space] ⇌ D-Mannose [periplasm]

44. Methanol transport via diffusion (extracellular to periplasm)
   Methanol [extracellular space] ⇌ Methanol [periplasm]
   Genes: none (spontaneous)

45. D-methionine transport via diffusion (extracellular to periplasm)
   D-Methionine [extracellular space] ⇌ D-Methionine [periplasm]

46. Magnesium (Mg+2) transport via diffusion (extracellular to periplasm)
   Magnesium [extracellular space] ⇌ Magnesium [periplasm]

47. S-methyl-L-methionine transport via diffusion (extracellular to periplasm)
   S-Methyl-L-methionine [extracellular space] ⇌ S-Methyl-L-methionine [periplasm]

48. Ammonia transport via diffusion (extracellular to periplasm)
   Ammonium [extracellular space] ⇌ Ammonium [periplasm]
   Genes: none (spontaneous)

49. Nickel transport via diffusion (extracellular to periplasm)
   Nickel [extracellular space] ⇌ Nickel [periplasm]

50. Nitrite transport via diffusion (extracellular to periplasm)
   Nitrite [extracellular space] ⇌ Nitrite [periplasm]

51. Nitrate transport via diffusion (extracellular to periplasm)
   Nitrate [extracellular space] ⇌ Nitrate [periplasm]

52. Oxygen transport via diffusion (extracellular to periplasm)
   O2 [extracellular space] ⇌ O2 [periplasm]
   Genes: none (spontaneous)

53. Octanoate transport via diffusion (extracellular to periplasm)
   Octanoate (n-C8:0) [extracellular space] ⇌ Octanoate (n-C8:0) [periplasm]

54. Ornithine transport via diffusion (extracellular to periplasm)
   Ornithine [extracellular space] ⇌ Ornithine [periplasm]

55. Phenethylacetaldehyde transport via diffusion (extracellular to periplasm)
   Phenylacetaldehyde [extracellular space] ⇌ Phenylacetaldehyde [periplasm]

56. Phenethylamine transport via diffusion (extracellular to periplasm)
   Phenethylamine [extracellular space] ⇌ Phenethylamine [periplasm]

57. L-phenylalanine transport via diffusion (extracellular to periplasm)
   L-Phenylalanine [extracellular space] ⇌ L-Phenylalanine [periplasm]

58. Propionate transport via diffusion
   Propionate (n-C3:0) [extracellular space] ⇌ Propionate (n-C3:0) [periplasm]

59. L-proline transport via diffusion (extracellular to periplasm)
   L-Proline [extracellular space] ⇌ L-Proline [periplasm]

60. Putrescine transport via diffusion (extracellular to periplasm)
   Putrescine [extracellular space] ⇌ Putrescine [periplasm]

61. Raffinose transport transport via diffusion extracellular to periplasm
   Raffinose [extracellular space] ⇌ Raffinose [periplasm]

62. Ribose transport via diffusion (extracellular to periplasm)
   D-Ribose [extracellular space] ⇌ D-Ribose [periplasm]

63. Selenate transport via diffusion (extracellular to periplasm)
   Selenate [extracellular space] ⇌ Selenate [periplasm]

64. L-serine transport via diffusion (extracellular to periplasm)
   L-Serine [extracellular space] ⇌ L-Serine [periplasm]

65. Shikimate transport via diffusion (extracellular to periplasm)
   Shikimate [extracellular space] ⇌ Shikimate [periplasm]

66. Selenite transport via diffusion (extracellular to periplasm)
   Selenite [extracellular space] ⇌ Selenite [periplasm]

67. Sulfite transport via diffusion (extracellular to periplasm)
   Sulfite [extracellular space] ⇌ Sulfite [periplasm]

68. Sulfate transport via diffusion (extracellular to periplasm)
   Sulfate [extracellular space] ⇌ Sulfate [periplasm]

69. Sucrose transport transport via diffusion (extracellular to periplasm)
   Sucrose [extracellular space] ⇌ Sucrose [periplasm]

70. Sucrose transport via permease
   Sucrose [periplasm] → Sucrose [cytosol]
   Genes: k141_11_136

71. Tetrathionate transport via diffusion extracellular to periplasm
   Tetrathionate [extracellular space] ⇌ Tetrathionate [periplasm]

72. Trehalose transport via diffusion (extracellular to periplasm)
   Trehalose [extracellular space] ⇌ Trehalose [periplasm]

73. L-tryptophan transport via diffusion (extracellular to periplasm)
   L-Tryptophan [extracellular space] ⇌ L-Tryptophan [periplasm]

74. L-tyrosine transport via diffusion (extracellular to periplasm)
   L-Tyrosine [extracellular space] ⇌ L-Tyrosine [periplasm]

75. Uric acid transport
   Urate [extracellular space] ⇌ Urate [periplasm]

76. Uracil transport via diffusion (extracellular to periplasm)
   Uracil [extracellular space] ⇌ Uracil [periplasm]

77. Xanthine transport via diffusion (extracellular to periplasm)
   Xanthine [extracellular space] ⇌ Xanthine [periplasm]

78. D-xylose transport via diffusion (extracellular to periplasm)
   D-Xylose [extracellular space] ⇌ D-Xylose [periplasm]

Subsystem: Transport, Outer Membrane Porin